phytyl diphosphate biosynthesis in Janibacter terrae
Subsystem of 103817.8 (emmamglass/ProbioticsAndWomensHealth), a genome-scale metabolic model of Janibacter terrae. It holds 3 reactions and 1 gene.
The model file names no subsystems; reactions are grouped by the subsystem or pathway that their identifiers have in BiGG, VMH, KEGG or MetaCyc, so a group may be only a fragment of its pathway.
Gene identifiers with a prefix, such as rpb:RPB_3990, appear to be sequence matches in KEGG and can belong to other species.

reaction | equation | compartment | EC | gene rule | PMID
rxn24354_c: RXN-7658 | NADPH + H+ + Geranylgeranyl diphosphate <-> Dihydrogeranylgeranyl diphosphate + NADP | cytosol | 1.3.1.- | rpb:RPB_3990 | -
rxn24355_c: RXN-7659 | NADPH + H+ + Dihydrogeranylgeranyl diphosphate <-> NADP + Tetrahydrogeranylgeranyl diphosphate | cytosol | 1.3.1.- | rpb:RPB_3990 | -
rxn24356_c: RXN-7660 | Tetrahydrogeranylgeranyl diphosphate + NADPH + H+ <-> NADP + Phytyl diphosphate | cytosol | 1.3.1.- | rpb:RPB_3990 | -